Glutamate metabolism in Enterococcus faecalis T3
Subsystem of AGORA2 Enterococcus faecalis T3, a genome-scale metabolic model of Enterococcus faecalis T3, version 2.01. It holds 9 reactions and 12 genes.

1. D-Glutamate hydro-lyase (cyclizing)
   D-Glutamate ⇌ 5-Oxo-D-proline + Water  (cytosol)
   Genes: EFCG_RS13745 or WP_002361812.1

2. glutamate racemase, EC 5.1.1.3
   D-Glutamate ⇌ L-glutamate  (cytosol)
   Genes: 565638.4.1512.peg
   MetaNetX MNXR31606

3. L-Alanine Transaminase, EC 2.6.1.2
   2-Oxoglutarate + L-alanine ⇌ L-glutamate + Pyruvate  (cytosol)
   Genes: 565638.4.1690.peg
   Rhea 19456; KEGG R00258; MetaNetX MNXR95698

4. ATP:L-glutamate 1-phosphotransferase
   ATP + L-glutamate + proton ⇌ ADP + L-Glutamyl 1-phosphate  (cytosol)
   Genes: WP_002362046.1 or EFCG_RS15705

5. Glutamine Synthetase, EC 6.3.1.2
   ATP + L-glutamate + Ammonium → ADP + L-glutamine + proton + hydrogenphosphate  (cytosol)
   Genes: 565638.4.2343_18.peg
   Rhea 16172; KEGG R00253; MetaNetX MNXR100024

6. L-Glutamate:NADP+ oxidoreductase (transaminating), EC 1.4.1.13
   2 L-glutamate + Nicotinamide adenine dinucleotide phosphate ⇌ 2-Oxoglutarate + L-glutamine + proton + Nicotinamide adenine dinucleotide phosphate - reduced  (cytosol)
   Genes: (EFCG_RS17265 or EFCG_RS17365) and unknown gene
   MetaNetX MNXR31609

7. glutamate dehydrogenase (NADP), EC 1.4.1.4
   L-glutamate + Water + Nicotinamide adenine dinucleotide phosphate ⇌ 2-Oxoglutarate + proton + Nicotinamide adenine dinucleotide phosphate - reduced + Ammonium  (cytosol)
   Genes: 565638.4.1802_8.peg
   MetaNetX MNXR82980

8. glutamate synthase (NADH2), EC 1.4.1.13
   2-Oxoglutarate + L-glutamine + proton + Nicotinamide adenine dinucleotide - reduced → 2 L-glutamate + Nicotinamide adenine dinucleotide  (cytosol)
   Genes: 565638.4.1241_2.peg or 565638.4.1261_2.peg
   MetaNetX MNXR31608

9. 1-pyrroline-5-carboxylate dehydrogenase, EC 1.5.1.12
   1-Pyrroline-5-carboxylate + 2 Water + Nicotinamide adenine dinucleotide → L-glutamate + proton + Nicotinamide adenine dinucleotide - reduced  (cytosol)
   MetaNetX MNXR69619

Genes: 565638.4.1690.peg, WP_002362046.1, EFCG_RS15705, 565638.4.2343_18.peg, 565638.4.1802_8.peg, EFCG_RS13745, WP_002361812.1, EFCG_RS17265, EFCG_RS17365, 565638.4.1512.peg, 565638.4.1241_2.peg, 565638.4.1261_2.peg